Alanine, aspartate and glutamate metabolism in Thioploca ingrica
Subsystem of KBase model GCF_000828835.1, a genome-scale metabolic model of Thioploca ingrica. It holds 10 reactions and 18 genes.
The model file names no subsystems; reactions are grouped by the subsystem or pathway that their identifiers have in BiGG, VMH, KEGG or MetaCyc, so a group may be only a fragment of its pathway.

reaction | equation | compartment | EC | gene rule | PMID
rxn00262_c0: L-Aspartic acid:oxygen oxidoreductase (deaminating) | H2O + O2 + L-Aspartate => NH3 + H2O2 + Oxaloacetate | cytosol | 1.4.3.16, 1.4.3.2 | THII_RS12300 | -
rxn00260_c0: L-Aspartate:2-oxoglutarate aminotransferase | 2-Oxoglutarate + L-Aspartate <=> L-Glutamate + Oxaloacetate | cytosol | 2.6.1.1 | THII_RS18645 | -
rxn00555_c0: L-glutamine:D-fructose-6-phosphate isomerase (deaminating) | L-Glutamine + D-fructose-6-phosphate <=> L-Glutamate + D-Glucosamine phosphate | cytosol | 2.6.1.16 | THII_RS18025 | -
rxn00187_c0: L-Glutamate:ammonia ligase (ADP-forming) | ATP + NH3 + L-Glutamate => ADP + Phosphate + L-Glutamine + H+ | cytosol | 6.3.1.2 | THII_RS01300 | -
rxn00416_c0: L-aspartate:L-glutamine amido-ligase (AMP-forming) | H2O + ATP + L-Aspartate + L-Glutamine => PPi + AMP + L-Glutamate + 2 H+ + L-Asparagine | cytosol | 6.3.5.4 | THII_RS18380 and THII_RS17755 and THII_RS11365 | -
rxn00085_c0: L-Glutamate:NADP+ oxidoreductase (transaminating) | NADP + 2 L-Glutamate <=> NADPH + 2-Oxoglutarate + L-Glutamine + H+ | cytosol | 1.4.1.13 | THII_RS00600 and THII_RS18470 and THII_RS06885 and THII_RS15155 and THII_RS03865 | -
rxn00189_c0: L-Glutamine amidohydrolase | H2O + L-Glutamine => NH3 + L-Glutamate | cytosol | 3.5.1.2, 3.5.1.38, 6.3.5.4 | THII_RS15265 | -
rxn00272_c0: L-Alanine:glyoxylate aminotransferase | L-Alanine + Glyoxalate <=> Pyruvate + Glycine | cytosol | 2.6.1.44 | THII_RS09285 | -
rxn01434_c0: L-Citrulline:L-aspartate ligase (AMP-forming) | ATP + L-Aspartate + Citrulline <=> PPi + AMP + 2 H+ + L-Argininosuccinate | cytosol | 6.3.4.5 | THII_RS19555 | -
rxn00802_c0: 2-(Nomega-L-arginino)succinate arginine-lyase (fumarate-forming) | L-Argininosuccinate <=> L-Arginine + Fumarate | cytosol | 4.3.2.1 | THII_RS01420 and THII_RS03735 and THII_RS19735 | -